Glycosaminoglycan degradation in Salmonella enterica subsp. enterica serovar Javiana str. CFSAN001992
Subsystem of Path2Models BMID000000142227, a genome-scale metabolic model of Salmonella enterica subsp. enterica serovar Javiana str. CFSAN001992. It holds 1 reaction and 1 gene.
The model assigns no subsystems; reactions are grouped by the KEGG pathway of their KEGG reaction, so a group may be only a fragment of its pathway. Arrows are two-way because the pipeline did not curate directions.

1. MNXR17580_i, EC 3.2.1.31
   H2O + MNXM9339 <=> D-glucopyranuronate + MNXM9322  (intracellular)
   Genes: CFSAN001992_17895